# Nitrogen cycle - Magnetospirillum sp. ME-1
KEGG pathway magn01310
Organism: Magnetospirillum sp. ME-1 (Prokaryotes > Bacteria > Alphaproteobacteria > Magnetospirillum)
Projected from a reference pathway through KEGG orthologs, so not all of it need apply to this organism.
Class: Pathway map

This map is essentially the same as map00910 Nitrogen metabolism, but an emphasis here is how chemical compounds are transformed as a biogeochemical cycle and how different microorganisms are involved in specific transformation processes represented by KEGG module M numbers. They include: nitrogen fixation of converting atmospheric nitrogen to ammonia by diazotrophs, such as Rhizobium and Klebsiella, nitrification or oxidation of ammonia to nitrite and nitrate by denitrifying bacteria, such as Nitrosospira, denitrification or reduction of nitrate ultimately to molecular nitrogen by denitrifying bacteria, such as Pseudomonas, dissimilatory nitrate reduction from nitrate to ammonia by many bacteria including Enterobacteria, and annamox or anaerobic ammonium oxidation for conversion of nitrite and ammonium ion directly to molecular nitrogen by certain Planctomycetota. In the nitrogen cycle, eukaryotes are involved only in the energy-consuming assimilatory nitrate reduction. More details of organism groups responsible for each transformation step can be viewed from Taxonomy mapping.

Assimilatory nitrate reduction, nitrate => ammonia (module M00531, complete in this genome):
(1) Nitrate => Nitrite. Nitrite + Acceptor + H2O <=> Nitrate + Reduced acceptor (R00798, EC 1.7.99.-). Catalysed by assimilatory nitrate reductase catalytic subunit: WV31_03165; nitrate reductase (cytochrome): WV31_05805; nitrate reductase (cytochrome), electron transfer subunit: WV31_05820.
(2) Nitrite => Ammonia. Ammonia + 3 NAD+ + 2 H2O <=> Nitrite + 3 NADH + 3 H+ (R00787, EC 1.7.1.4). Catalysed by nitrite reductase [NAD(P)H] small subunit: WV31_03160; nitrite reductase [NAD(P)H] large subunit: WV31_03155. Alternatively: Ammonia + 3 NADP+ + 2 H2O <=> Nitrite + 3 NADPH + 3 H+ (R00789, EC 1.7.1.4). Catalysed by nitrite reductase [NAD(P)H] small subunit: WV31_03160; nitrite reductase [NAD(P)H] large subunit: WV31_03155.

Denitrification, nitrate => nitrogen (module M00529, partly present):
(1) Nitrate => Nitrite. Reaction R00798 (WV31_03165, WV31_05805, WV31_05820), as in step 1 of module M00531.
* Alternative to step 1: Nitrate => Nitrite. 2 Ferrocytochrome + Nitrate <=> 2 Ferricytochrome + Nitrite + H2O (R03071, EC 1.9.6.1). Catalysed by nitrate reductase (cytochrome): WV31_05805.
(2) Nitrite => Nitric oxide. Nitric oxide + H2O + Ferricytochrome c <=> Nitrite + Ferrocytochrome c + H+ (R00783, EC 1.7.2.1). Catalysed by nitrite reductase (NO-forming) / hydroxylamine reductase: WV31_04530, WV31_17810. Alternatively: Nitric oxide + H2O + Oxidized azurin <=> Nitrite + Reduced azurin + H+ (R00785, EC 1.7.2.1). Catalysed by nitrite reductase (NO-forming) / hydroxylamine reductase: WV31_04530, WV31_17810.
(3) Nitric oxide => Nitrous oxide. Reaction R00294. No gene is listed for this step.
(4) Nitrous oxide => Nitrogen. Nitrogen + 2 Ferricytochrome c + H2O <=> Nitrous oxide + 2 Ferrocytochrome c + 2 H+ (R02804, EC 1.7.2.4). Catalysed by nitrous-oxide reductase: WV31_18460.

Further reactions:
* Nitrogen => Ammonia. 16 ATP + Nitrogen + 8 Reduced ferredoxin + 8 H+ + 16 H2O <=> 16 Orthophosphate + 16 ADP + 8 Oxidized ferredoxin + 2 Ammonia + Hydrogen (R05185, EC 1.18.6.1). Catalysed by nitrogenase molybdenum-iron protein alpha chain: WV31_08665; nitrogenase iron protein NifH: WV31_08660; nitrogenase molybdenum-iron protein beta chain: WV31_08670.

Modules complete in this genome:
* Assimilatory nitrate reduction, nitrate => ammonia (M00531)
* Nitrogen fixation, nitrogen => ammonia (M00175)
